Organism: Escherichia coli
Category: Metabolite Pathway / Metabolic

Summary
Phospholipids are membrane components in E. coli. The major phospholipids of E. coli are phosphatidylethanolamine, phosphatidylglycerol, and cardiolipin. All phospholipids contain sn-glycerol-3-phosphate esterified with fatty acids at the sn-1 and sn-2 positions. The reaction starts from a glycerone phosphate (dihydroxyacetone phosphate) produced in glycolysis. The glycerone phosphate is transformed into an sn-glycerol 3-phosphate (glycerol 3 phosphate) by NADPH-driven glycerol-3-phosphate dehydrogenase. sn-Glycerol 3-phosphate is transformed to a 1-acyl-sn-glycerol 3-phosphate (lysophosphatidic acid). This can be achieved by an sn-glycerol-3-phosphate acyltransferase that interacts either with a long-chain acyl-CoA or with an acyl-[acp]. The 1-acyl-sn-glycerol 3-phosphate is transformed into a 1,2-diacyl-sn-glycerol 3-phosphate (phosphatidic acid) through a 1-acylglycerol-3-phosphate O-acyltransferase. This compound is then converted into a CPD-diacylglycerol through a CTP phosphatidate cytididyltransferase. CPD-diacylglycerol can be transformed either into an L-1-phosphatidylserine or an L-1-phosphatidylglycerol-phosphate through a phosphatidylserine synthase or a phosphatidylglycerophosphate synthase, respectively. The L-1-phosphatidylserine transforms into L-1-phosphatidylethanolamine through a phosphatidylserine decarboxylase. On the other hand, L-1-phosphatidylglycerol-phosphate gets transformed into an L-1-phosphatidyl-glycerol through a phosphatidylglycerophosphatase. These 2 products combine to produce a cardiolipin and an ethanolamine. The L-1 phosphatidyl-glycerol can also interact with cardiolipin synthase resulting in a glycerol and a cardiolipin.

Proteins
1-acyl-sn-glycerol-3-phosphate acyltransferase (plsC, P26647); Glycerol-3-phosphate dehydrogenase [NAD(P)+] (gpsA, P0A6S7); Phosphatidylglycerophosphatase A (pgpA, P18200); CDP-diacylglycerol--serine O-phosphatidyltransferase (pssA, P23830); Acyl carrier protein (acpP, P0A6A8); Glycerol-3-phosphate acyltransferase (plsB, P0A7A7); CDP-diacylglycerol--glycerol-3-phosphate 3-phosphatidyltransferase (pgsA, P0ABF8); cardiolipin synthase c (clsC, P75919); Phosphatidate cytidylyltransferase (cdsA, P0ABG1); Phosphatidylserine decarboxylase proenzyme (psd, P0A8K1); Phosphatidylglycerophosphatase B (pgpB, P0A924)

Metabolites
CDP-DG(19:1(9Z)/18:1(9Z)); CL(15:0cyclo/16:1(9Z)/19:0cycv8c/15:0cyclo); Carbon dioxide; Coenzyme A; Cytidine monophosphate; Cytidine triphosphate; DG(19:1(9Z)/18:1(9Z)/0:0); Dihydroxyacetone phosphate; Ethanolamine; Glycerol 3-phosphate; Hydrogen Ion; Hydrogen ion; L-Serine; LPA(18:1(9Z)/0:0); NADP; NADPH; Octadecenoyl-CoA (N-C18:1CoA); PE(15:0/19:iso); PG(15:0/16:1); PGP(16:0/16:0); PGP(18:1(9Z)/18:1(9Z)); PS(15:0/19:iso); PS(19:iso/18:1(9Z)); Phosphate; Pyrophosphate; Stearoyl-CoA; Water

Reactions
1. Dihydroxyacetone phosphate + Hydrogen Ion + NADPH => NADP + Glycerol 3-phosphate; catalyst: glycerol-3-phosphate dehydrogenase (aerobic) (gpsA); EC 1.1.1.94
2. Acyl carrier protein (acpP) + Glycerol 3-phosphate => Acyl carrier protein (acpP) + LPA(18:1(9Z)/0:0); catalyst: Glycerol-3-phosphate acyltransferase (plsB)
3. LPA(18:1(9Z)/0:0) + Stearoyl-CoA => Coenzyme A + DG(19:1(9Z)/18:1(9Z)/0:0); catalyst: 1-acyl-sn-glycerol-3-phosphate acyltransferase (plsC)
4. Cytidine triphosphate + Hydrogen Ion + DG(19:1(9Z)/18:1(9Z)/0:0) => CDP-DG(19:1(9Z)/18:1(9Z)) + Pyrophosphate; catalyst: Phosphatidate cytidylyltransferase (cdsA)
5. CDP-DG(19:1(9Z)/18:1(9Z)) + Glycerol 3-phosphate => Cytidine monophosphate + Hydrogen Ion + PGP(18:1(9Z)/18:1(9Z)); catalyst: CDP-diacylglycerol--glycerol-3-phosphate 3-phosphatidyltransferase (pgsA)
6. CDP-DG(19:1(9Z)/18:1(9Z)) + L-Serine => Cytidine monophosphate + Hydrogen Ion + PS(19:iso/18:1(9Z)); catalyst: CDP-diacylglycerol--serine O-phosphatidyltransferase (pssA)
7. Acyl carrier protein (acpP) + LPA(18:1(9Z)/0:0) => Acyl carrier protein (acpP) + DG(19:1(9Z)/18:1(9Z)/0:0); catalyst: 1-acyl-sn-glycerol-3-phosphate acyltransferase (plsC)
8. Octadecenoyl-CoA (N-C18:1CoA) + Glycerol 3-phosphate => Coenzyme A + LPA(18:1(9Z)/0:0); catalyst: Glycerol-3-phosphate acyltransferase (plsB)
9. Water + PGP(16:0/16:0) => PG(15:0/16:1) + Phosphate; catalyst: phosphatidylglycerophosphatase (pgpB, pgpA)
10. Hydrogen ion + PS(15:0/19:iso) => PE(15:0/19:iso) + Carbon dioxide; catalyst: Phosphatidylserine decarboxylase proenzyme (psd)
11. PG(15:0/16:1) + PE(15:0/19:iso) => Ethanolamine + CL(15:0cyclo/16:1(9Z)/19:0cycv8c/15:0cyclo); catalyst: cardiolipin synthase c (clsC)

Linked pathways
glycolysis and pyruvate dehydrogenase (SMP00807)

References
PMID 26443744, PMID 8041620, PMID 9278503, PMID 16738553, PMID 10074094, PMID 6251087, PMID 6997313, PMID 1557036, PMID 2995358, PMID 2002065, PMID 9205837, PMID 3042771, PMID 7610040, PMID 3003065, PMID 8195097, PMID 9097040, PMID 2846511, PMID 8940025

Pathway: Phospholipid Biosynthesis CL(15:0cycw5/16:1(9Z)/19:0cycw7/15:0cycw5) (SMP0001155, PW001139)